A KEGG organism pathway
Organism: Agarivorans sp. B2Z047 (Prokaryotes > Bacteria > other Gammaproteobacteria > Agarivorans)
Derived from the reference map by orthology, which does not show that the pathway is active here.

[Interactions and regulation (reference wiring, genes placed by orthology)]
nifS/LQZ07_09575 [iscS] activates tusA.
tusA activates tusD.
tusD activates tusC and LQZ07_12070 [tusE].
LQZ07_12070 [tusE] activates mnmA by binding.
moaD binds LQZ07_21900 [moeB].
moaD activates moaE.
nifS/LQZ07_09575 [iscS] activates LQZ07_21900 [moeB].
nifS/LQZ07_09575 [iscS] activates thiI.
thiI binds moeB.
thiS activates moeB.

[Genes]
LQZ07_09575: IscS subfamily cysteine desulfurase [K04487; EC 2.8.1.7]
nifS (LQZ07_13655): cysteine desulfurase NifS [K04487; EC 2.8.1.7]
tusA (LQZ07_00055): sulfurtransferase TusA [K04085; EC 2.8.1.-]
tusC (LQZ07_03865): sulfurtransferase complex subunit TusC [K07236]
tusD (LQZ07_03860): sulfurtransferase complex subunit TusD [K07235; EC 2.8.1.-]
LQZ07_12070: TusE/DsrC/DsvC family sulfur relay protein [K11179; EC 2.8.1.-]
mnmA (LQZ07_11995): tRNA 2-thiouridine(34) synthase MnmA [K00566; EC 2.8.1.13]
moaE (LQZ07_14060): molybdopterin synthase catalytic subunit MoaE [K03635; EC 2.8.1.12]
moaA (LQZ07_14115): GTP 3',8-cyclase MoaA [K03639; EC 4.1.99.22]
moaD (LQZ07_14065): molybdopterin converting factor subunit 1 [K03636]
LQZ07_21900: ThiF family adenylyltransferase [K21029; EC 2.7.7.80]
moaC (LQZ07_14070): cyclic pyranopterin monophosphate synthase MoaC [K03637; EC 4.6.1.17]
moaB (LQZ07_14075): molybdenum cofactor biosynthesis protein B [K03638; EC 2.7.7.75]
thiI (LQZ07_18075): tRNA 4-thiouridine(8) synthase ThiI [K03151; EC 2.8.1.4]
thiS (LQZ07_02460): sulfur carrier protein ThiS [K03154]
moeB (LQZ07_02455): molybdopterin-synthase adenylyltransferase MoeB [K03148; EC 2.7.7.73]

This pathway is Sulfur relay system - Agarivorans sp. B2Z047.
KEGG pathway agq04122
Class: Genetic Information Processing > Folding, sorting and degradation
